370_genome (pavan-kumar-s/community_modelling): starch biosynthesis
Organism: an organism or community that the file does not name
13 reactions and 6 genes.

1. ATP:alpha-D-glucose-1-phosphate adenylyltransferase, EC 2.7.7.27
   ATP + Glucose-1-phosphate <=> PPi + ADPglucose  (cytosol)
   Genes: NODE_1_539051_537810

2. alpha-D-Glucose 1-phosphate 1,6-phosphomutase, EC 5.4.2.2, 2.7.5.1
   Glucose-1-phosphate <=> D-glucose-6-phosphate  (cytosol)
   Genes: NODE_2_401606_403270

3. D-glucose-6-phosphate aldose-ketose-isomerase, EC 5.3.1.9
   D-glucose-6-phosphate <=> D-fructose-6-phosphate  (cytosol)
   Genes: NODE_3_41429_39759

4. beta-D-Glucose 6-phosphate ketol-isomerase, EC 5.3.1.9
   beta-D-Glucose 6-phosphate <=> D-fructose-6-phosphate  (cytosol)
   Genes: NODE_3_41429_39759

5. alpha-D-Glucose 6-phosphate ketol-isomerase, EC 5.3.1.9
   D-glucose-6-phosphate <=> beta-D-Glucose 6-phosphate  (cytosol)
   Genes: NODE_3_41429_39759

6. alpha-D-glucose 1,6-phosphomutase, EC 5.4.2.2, 2.7.5.1
   Glucose-1-phosphate <=> beta-D-Glucose 6-phosphate  (cytosol)
   Genes: NODE_2_401606_403270

7. D-Ribose 1,5-phosphomutase, EC 5.4.2.2, 2.7.5.1
   Ribose 1-phosphate <=> ribose-5-phosphate  (cytosol)
   Genes: NODE_2_401606_403270

8. alpha-D-Hexose 1-phosphate 1,6-phosphomutase, EC 5.4.2.2, 2.7.5.1
   alpha-D-Hexose 1-phosphate <=> alpha-D-Hexose 6-phosphate  (cytosol)
   Genes: NODE_2_401606_403270

9. 1,4-alpha-glucan branching enzyme (glycogen -> bglycogen), EC 2.4.1.18
   branching glycogen => Glycogen  (cytosol)
   Genes: NODE_1_343318_341132

10. 1,4-alpha-glucan branching enzyme, EC 2.4.1.18
   Amylose <=> Glycogen  (cytosol)
   Genes: NODE_1_343318_341132

11. D-Ribose 1,5-phosphomutase, EC 5.4.2.2, 2.7.5.1
   Ribose 1-phosphate <=> alpha-D-Ribose 5-phosphate  (cytosol)
   Genes: NODE_2_401606_403270

12. alpha-D-Glucose 6-phosphate ketol-isomerase, EC 5.3.1.9
   6-O-phosphonato-alpha-D-glucopyranose <=> 6-O-phosphonato-beta-D-fructofuranose  (cytosol)
   Genes: NODE_3_41429_39759

13. debranching enzyme, glycogen α-1,6-glucanohydrolase, EC 3.2.1.68
   H2O + Glycogen => Maltose + Amylotriose  (extracellular space)
   Genes: NODE_1_362924_365002 or NODE_2_451852_453762